Reactions with no subsystem in Bifidobacterium longum subsp. infantis
Subsystem of Bifidobacterium longum infantis ATCC 15697 (SysBioengLab/iLR578), a genome-scale metabolic model of Bifidobacterium longum subsp. infantis. It holds 3 reactions and 9 genes.

1. ATP synthase (four protons for one ATP) (ATPS4), EC 3.6.3.14
   ADP [cytosol] + 4 H+ [extracellular space] + phosphate [cytosol] → ATP [cytosol] + H2O [cytosol] + 3 H+ [cytosol]
   Genes: Blon_0303 and Blon_0304 and Blon_0305 and Blon_0306 and Blon_0307 and Blon_0308 and Blon_0309 and Blon_0310

2. Ferricytochrome-c:Fe2+ oxidoreductase (FICYTCOX), EC 1.9.99.1
   Fe2+ + Ferricytochrome c → Fe3+ + Ferrocytochrome C  (cytosol)

3. ferredoxin oxidoreductase (FRDOr), EC 1.18.1.2
   Reduced ferredoxin + NADP+ ⇌ Oxidized ferredoxin + H+ + NADPH  (cytosol)
   Genes: Blon_0116

Genes: Blon_0303, Blon_0304, Blon_0305, Blon_0306, Blon_0307, Blon_0308, Blon_0309, Blon_0310, Blon_0116